Path2Models BMID000000141491: Biosynthesis of ansamycins
Organism: Herminiimonas arsenicoxydans
1 reaction and 1 gene.
The model assigns no subsystems; reactions are grouped by the KEGG pathway of their KEGG reaction, so a group may be only a fragment of its pathway. Arrows are two-way because the pipeline did not curate directions.

1. sedoheptulose-7-phosphate:D-glyceraldehyde-3-phosphate glycolaldehydetransferase, EC 2.2.1.-, 2.2.1.1
   sedoheptulose 7-phosphate(2-) + 1-deoxy-1-imino-D-erythrose 4-phosphate <-> 3-amino-3-deoxy-D-fructose 6-phosphate + D-ribose 5-phosphate  (intracellular)
   Genes: HEAR0848